Lactobacillus casei CRF28 (Tjmoutinho/Lactobacillus): Glycerolipid metabolism
Organism: Lacticaseibacillus casei CRF28
4 reactions and 7 genes.
The model file names no subsystems; reactions are grouped by the subsystem or pathway that their identifiers have in BiGG, VMH, KEGG or MetaCyc, so a group may be only a fragment of its pathway.

- NAD + Glycerol <=> NADH + H+ + Glycerone in the cytosol. glycerol:NAD+ 2-oxidoreductase (EC 1.1.1.6), encoded by 1051654_._3_._peg_._3109 or 1051654_._3_._peg_._3109.
- ATP + Glycerone <=> ADP + H+ + Glycerone-phosphate in the cytosol. ATP:glycerone phosphotransferase (EC 2.7.1.29), encoded by 1051654_._3_._peg_._267 or 1051654_._3_._peg_._268.
- ATP + Glycerol <=> ADP + H+ + Glycerol-3-phosphate in the cytosol. ATP:glycerol 3-phosphotransferase (EC 2.7.1.30), encoded by 1051654_._3_._peg_._2788 or 1051654_._3_._peg_._545.
- NAD + Glycerol <=> NADH + H+ + D-Glyceraldehyde in the cytosol. Glycerol:NAD+ oxidoreductase (EC 1.1.1.-, 1.1.1.1, 1.1.1.21), encoded by 1051654_._3_._peg_._1814 or 1051654_._3_._peg_._665.